Reactions with no subsystem in an organism that the file does not name (part 6 of 7)
Subsystem of Published model iSS884, a genome-scale metabolic model of an organism that the file does not name. It holds 1087 reactions and 809 genes.

778. ALG9 (r450)
   Dolichyl phosphate D-mannose + (GlcNAc)2(Man)8(PP-Dol)1 => Dolichyl phosphate + (GlcNAc)2(Man)9(PP-Dol)1  (cytosol)
   Genes: PICST_58095 or PICST_31100

779. 10-Formyltetrahydrofolate:5'-phosphoribosyl-5-amino-4- (r322)
   10-Formyltetrahydrofolate_C20H23N7O7 + 1-(5'-Phosphoribosyl)-5-amino-4-imidazolecarboxamide_C9H15N4O8P => Tetrahydrofolate_C19H23N7O6 + 1-(5'-Phosphoribosyl)-5-formamido-4-imidazolecarboxamide_C10H15N4O9P  (cytosol)
   Genes: PICST_68505

780. Phsophatidyl-L-serine carboxy-lyase (r866)
   Phosphatidylserine_C8H12NO10PR2 => CO2_CO2 + Phosphatidylethanolamine_C7H12NO8PR2  (cytosol)
   Genes: PICST_40695

781. D-erythro-1-(Imidazol-4-yl)glycerol 3-phosphate hydro-lyase (r905)
   D-erythro-1-(Imidazol-4-yl)glycerol 3-phosphate_C6H11N2O6P => 3-(Imidazol-4-yl)-2-oxopropyl phosphate_C6H9N2O5P + H2O_H2O  (cytosol)

782. GTP diphosphate-lyase (cyclizing; 3',5'-cyclic-GMP-forming) (r967)
   GTP_C10H16N5O14P3 => 3',5'-Cyclic GMP_C10H12N5O7P + Diphosphate_P2H4O7  (cytosol)
   Genes: PICST_67440

783. D-4-Hydroxy-2-oxoglutarate glyoxylate-lyase (r856)
   D-4-Hydroxy-2-oxoglutarate_C5H6O6 => Pyruvate_C3H4O3 + Glyoxylate_C2H2O3  (cytosol)

784. L-Lysine:tRNALys ligase (AMP-forming) (r1031)
   L-Lysine_C6H14N2O2 + tRNA(Lys) + ATP_C10H16N5O13P3 => AMP_C10H14N5O7P + L-Lysyl-tRNA + Diphosphate_P2H4O7  (cytosol)
   Genes: PICST_42797 or PICST_74513

785. L-Isoleucine:tRNA(Ile) ligase (AMP-forming) (r1029)
   L-Isoleucine_C6H13NO2 + tRNA(Ile) + ATP_C10H16N5O13P3 => AMP_C10H14N5O7P + L-Isoleucyl-tRNA(Ile) + Diphosphate_P2H4O7  (cytosol)
   Genes: PICST_83229

786. L-Valine:tRNAVal ligase (AMP-forming) (r1035)
   L-Valine_C5H11NO2 + tRNA(Val) + ATP_C10H16N5O13P3 => AMP_C10H14N5O7P + L-Valyl-tRNA(Val) + Diphosphate_P2H4O7  (cytosol)
   Genes: PICST_72245

787. L-Leucine:tRNA(Leu) ligase (AMP-forming) (r1027)
   L-Leucine_C6H13NO2 + tRNA(Leu) + ATP_C10H16N5O13P3 => AMP_C10H14N5O7P + L-Leucyl-tRNA + Diphosphate_P2H4O7  (cytosol)
   Genes: PICST_77997

788. 3-Sulfino-L-alanine carboxy-lyase (r852)
   3-Sulfino-L-alanine_C3H7NO4S => CO2_CO2 + Hypotaurine_C2H7NO2S  (cytosol)
   Genes: PICST_40180 or PICST_55334 or PICST_87778

789. Isomerases (r1223)
   4alpha-Methylzymosterol_C28H46O <=> Zymosterol_C27H44O  (cytosol)

790. delta8,24-Cholestadien-3beta-ol delta7-delta8-isomerase (r985)
   Zymosterol_C27H44O => 5alpha-Cholesta-7,24-dien-3beta-ol_C27H44O  (cytosol)

791. 5alpha-Cholest-7-en-3beta-ol delta7-delta8-isomerase (r984)
   5alpha-Cholest-8-en-3beta-ol_C27H46O => 5alpha-Cholest-7-en-3beta-ol_C27H46O  (cytosol)

792. 4-Hydroxyphenylpyruvate:oxygen oxidoreductase (r111)
   Oxygen_O2 + 3-(4-Hydroxyphenyl)pyruvate_C9H8O4 => CO2_CO2 + Homogentisate_C8H8O4  (cytosol)
   Genes: PICST_46345

793. Nicotinate-nucleotide:pyrophosphate phosphoribosyltransferase (r482)
   5-Phospho-alpha-D-ribose 1-diphosphate_C5H13O14P3 + Pyridine-2,3-dicarboxylate_C7H5NO4 => CO2_CO2 + Nicotinate D-ribonucleotide_C11H15NO9P + Diphosphate_P2H4O7  (cytosol)
   Genes: PICST_36541

794. Lyases (r930)
   3-Hydroxyoctadecanoyl-[acp]_C18H35O2SR => (2E)-Octadecenoyl-[acp]_C18H33OSR + H2O_H2O  (cytosol)
   Genes: PICST_80966 and PICST_85125

795. 3-Hydroxydocosanoyl-CoA dehydrogenase (r885)
   3-Hydroxyhexacosanoyl-CoA => (2E)-Hexacosanoyl-CoA + H2O_H2O  (cytosol)

796. 3-Hydroxydocosanoyl-CoA dehydrogenase (r884)
   3-Hydroxytetracosanoyl-CoA => (2E)-Tetracosanoyl-CoA + H2O_H2O  (cytosol)

797. 3-Hydroxydocosanoyl-CoA dehydrogenase (r883)
   3-Hydroxydocosanoyl-CoA => (2E)-Docosanoyl-CoA + H2O_H2O  (cytosol)

798. 3-Hydroxyeicosanoyl-CoA dehydrogenase (r882)
   3-Hydroxyeicosanoyl-CoA => (2E)-Eicosanoyl-CoA + H2O_H2O  (cytosol)

799. acyl-CoA desaturase (r137)
   2 H2O_H2O + (9Z,12Z,15Z)-Octadecatrienoyl-CoA_C39H64N7O17P3S => 2 H+_H + Oxygen_O2 + (9Z,12Z)-Octadecadienoyl-CoA_C39H66N7O17P3S  (peroxisome)
   Genes: PICST_48736 and PICST_70693

800. (S)-malate:NAD+ oxidoreductase (r70)
   Oxaloacetate_C4H4O5 + NADH_C21H29N7O14P2 + H+_H => (S)-Malate_C4H6O5 + NAD+_C21H28N7O14P2  (peroxisome)
   Genes: PICST_40132 or PICST_66451 or PICST_78343

801. (S)-3-Hydroxyhexacosanoyl-CoA:NAD+ oxidoreductase (r55)
   NAD+_C21H28N7O14P2 + (S)-3-Hydroxyhexacosanoyl-CoA => NADH_C21H29N7O14P2 + H+_H + 3-Oxohexacosanoyl-CoA  (peroxisome)
   Genes: PICST_79198 or PICST_38255 or PICST_86346

802. Docosanoyl-CoA:acetyl-CoA C-acyltransferase (r350)
   CoA_C21H36N7O16P3S + 3-Oxohexacosanoyl-CoA => Acetyl-CoA_C23H38N7O17P3S + Tetracosanoyl-CoA_C45H82N7O17P3S  (peroxisome)
   Genes: PICST_55180 or PICST_67034 or PICST_79854

803. acetyl-CoA:oxaloacetate C-acetyltransferase (thioester-hydrolysing) (r426)
   Acetyl-CoA_C23H38N7O17P3S + H2O_H2O + Oxaloacetate_C4H4O5 => CoA_C21H36N7O16P3S + Citrate_C6H8O7  (peroxisome)

804. butanoyl-CoA:acetyl-CoA C-butanoyltransferase (r345)
   CoA_C21H36N7O16P3S + 3-Oxohexanoyl-CoA_C27H44N7O18P3S => Acetyl-CoA_C23H38N7O17P3S + Butanoyl-CoA_C25H42N7O17P3S  (peroxisome)
   Genes: PICST_55180 or PICST_67034 or PICST_79854

805. acetyl-CoA:glyoxylate C-acetyltransferase (thioester-hydrolysing, (r432)
   Acetyl-CoA_C23H38N7O17P3S + H2O_H2O + Glyoxylate_C2H2O3 => (S)-Malate_C4H6O5 + CoA_C21H36N7O16P3S  (peroxisome)
   Genes: PICST_53620

806. Octanoyl-CoA:acetyl-CoA C-acyltransferase (r346)
   CoA_C21H36N7O16P3S + 3-Oxodecanoyl-CoA_C31H52N7O18P3S => Acetyl-CoA_C23H38N7O17P3S + Octanoyl-CoA_C29H50N7O17P3S  (peroxisome)
   Genes: PICST_55180 or PICST_67034 or PICST_79854

807. Octanoyl-CoA:oxygen 2-oxidoreductase (r223)
   Oxygen_O2 + Octanoyl-CoA_C29H50N7O17P3S => H2O2_H2O2 + trans-Oct-2-enoyl-CoA_C29H48N7O17P3S  (peroxisome)
   Genes: PICST_39759 or PICST_75424

808. (S)-Hydroxyoctanoyl-CoA hydro-lyase (r893)
   H2O_H2O + trans-Oct-2-enoyl-CoA_C29H48N7O17P3S => (S)-Hydroxyoctanoyl-CoA_C29H50N7O18P3S  (peroxisome)
   Genes: PICST_30193 and PICST_32846

809. (S)-hydroxyoctanoyl-CoA:NAD+ oxidoreductase (r68)
   NAD+_C21H28N7O14P2 + (S)-Hydroxyoctanoyl-CoA_C29H50N7O18P3S => NADH_C21H29N7O14P2 + H+_H + 3-Oxooctanoyl-CoA_C29H48N7O18P3S  (peroxisome)
   Genes: PICST_79198 or PICST_38255 or PICST_86346

810. Hexanoyl-CoA:acetyl-CoA C-acyltransferase (r349)
   CoA_C21H36N7O16P3S + 3-Oxooctanoyl-CoA_C29H48N7O18P3S => Acetyl-CoA_C23H38N7O17P3S + Hexanoyl-CoA_C27H46N7O17P3S  (peroxisome)
   Genes: PICST_55180 or PICST_67034 or PICST_79854

811. Hexanoyl-CoA:(acceptor) 2,3-oxidoreductase (r226)
   Oxygen_O2 + Hexanoyl-CoA_C27H46N7O17P3S => H2O2_H2O2 + trans-Hex-2-enoyl-CoA_C27H44N7O17P3S  (peroxisome)
   Genes: PICST_39759 or PICST_75424

812. (S)-Hydroxyhexanoyl-CoA hydro-lyase (r894)
   H2O_H2O + trans-Hex-2-enoyl-CoA_C27H44N7O17P3S => (S)-Hydroxyhexanoyl-CoA_C27H46N7O18P3S  (peroxisome)
   Genes: PICST_30193 and PICST_32846

813. (S)-hydroxyhexanoyl-CoA:NAD+ oxidoreductase (r63)
   NAD+_C21H28N7O14P2 + (S)-Hydroxyhexanoyl-CoA_C27H46N7O18P3S => NADH_C21H29N7O14P2 + H+_H + 3-Oxohexanoyl-CoA_C27H44N7O18P3S  (peroxisome)
   Genes: PICST_79198 or PICST_38255 or PICST_86346

814. Lauroyl-CoA:acetyl-CoA C-acyltransferase (r347)
   CoA_C21H36N7O16P3S + 3-Oxotetradecanoyl-CoA_C35H60N7O18P3S => Acetyl-CoA_C23H38N7O17P3S + Dodecanoyl-CoA_C33H58N7O17P3S  (peroxisome)
   Genes: PICST_55180 or PICST_67034 or PICST_79854

815. Lauroyl-CoA:(acceptor) 2,3-oxidoreductase (r224)
   Oxygen_O2 + Dodecanoyl-CoA_C33H58N7O17P3S => H2O2_H2O2 + 2-trans-Dodecenoyl-CoA_C33H56N7O17P3S  (peroxisome)
   Genes: PICST_39759 or PICST_75424

816. (S)-3-Hydroxydodecanoyl-CoA hydro-lyase (r889)
   H2O_H2O + 2-trans-Dodecenoyl-CoA_C33H56N7O17P3S => (S)-3-Hydroxydodecanoyl-CoA_C33H58N7O18P3S  (peroxisome)
   Genes: PICST_30193 and PICST_32846

817. (S)-3-hydroxydodecanoyl-CoA:NAD+ oxidoreductase (r67)
   NAD+_C21H28N7O14P2 + (S)-3-Hydroxydodecanoyl-CoA_C33H58N7O18P3S => NADH_C21H29N7O14P2 + H+_H + 3-Oxododecanoyl-CoA_C33H56N7O18P3S  (peroxisome)
   Genes: PICST_79198 or PICST_38255 or PICST_86346

818. Decanoyl-CoA:acetyl-CoA C-acyltransferase (r348)
   CoA_C21H36N7O16P3S + 3-Oxododecanoyl-CoA_C33H56N7O18P3S => Acetyl-CoA_C23H38N7O17P3S + Decanoyl-CoA_C31H54N7O17P3S  (peroxisome)
   Genes: PICST_55180 or PICST_67034 or PICST_79854

819. Decanoyl-CoA:(acceptor) 2,3-oxidoreductase (r227)
   Oxygen_O2 + Decanoyl-CoA_C31H54N7O17P3S => H2O2_H2O2 + trans-Dec-2-enoyl-CoA_C31H52N7O17P3S  (peroxisome)
   Genes: PICST_39759 or PICST_75424

820. (S)-Hydroxydecanoyl-CoA hydro-lyase (r892)
   H2O_H2O + trans-Dec-2-enoyl-CoA_C31H52N7O17P3S => (S)-Hydroxydecanoyl-CoA_C31H54N7O18P3S  (peroxisome)
   Genes: PICST_30193 and PICST_32846

821. (S)-hydroxydecanoyl-CoA:NAD+ oxidoreductase (r62)
   NAD+_C21H28N7O14P2 + (S)-Hydroxydecanoyl-CoA_C31H54N7O18P3S => NADH_C21H29N7O14P2 + H+_H + 3-Oxodecanoyl-CoA_C31H52N7O18P3S  (peroxisome)
   Genes: PICST_79198 or PICST_38255 or PICST_86346

822. Docosanoyl-CoA:acetyl-CoA C-acyltransferase (r351)
   CoA_C21H36N7O16P3S + 3-Oxotetracosanoyl-CoA => Acetyl-CoA_C23H38N7O17P3S + Docosanoyl-CoA_C43H78N7O17P3S  (peroxisome)
   Genes: PICST_55180 or PICST_67034 or PICST_79854

823. Docosanoyl-CoA[p]:oxygen 2-oxidoreductase (r230)
   Oxygen_O2 + Docosanoyl-CoA_C43H78N7O17P3S => H2O2_H2O2 + trans-Docosa-2-enoyl-CoA  (peroxisome)
   Genes: PICST_39759 or PICST_75424

824. (S)-3-Hydroxydocosanoyl-CoA hydro-lyase (r897)
   H2O_H2O + trans-Docosa-2-enoyl-CoA => (S)-3-Hydroxydocosanoyl-CoA  (peroxisome)
   Genes: PICST_30193 and PICST_32846

825. (S)-3-Hydroxydocosanoyl-CoA:NAD+ oxidoreductase (r57)
   NAD+_C21H28N7O14P2 + (S)-3-Hydroxydocosanoyl-CoA => NADH_C21H29N7O14P2 + H+_H + 3-Oxodocosanoyl-CoA  (peroxisome)
   Genes: PICST_79198 or PICST_38255 or PICST_86346

826. Docosanoyl-CoA:acetyl-CoA C-acyltransferase (r352)
   CoA_C21H36N7O16P3S + 3-Oxodocosanoyl-CoA => Acetyl-CoA_C23H38N7O17P3S + Eicosanoyl-CoA_C41H74N7O17P3S  (peroxisome)
   Genes: PICST_55180 or PICST_67034 or PICST_79854

827. Eicosanoyl-CoA:oxygen 2-oxidoreductase (r231)
   Oxygen_O2 + Eicosanoyl-CoA_C41H74N7O17P3S => H2O2_H2O2 + trans-Eicosa-2-enoyl-CoA  (peroxisome)
   Genes: PICST_39759 or PICST_75424

828. (S)-3-Hydroxyeicosanoyl-CoA hydro-lyase (r898)
   H2O_H2O + trans-Eicosa-2-enoyl-CoA => (S)-3-Hydroxyeicosanoyl-CoA  (peroxisome)
   Genes: PICST_30193 and PICST_32846

829. (S)-3-Hydroxyeicosanoyl-CoA:NAD+ oxidoreductase (r58)
   NAD+_C21H28N7O14P2 + (S)-3-Hydroxyeicosanoyl-CoA => NADH_C21H29N7O14P2 + H+_H + 3-Oxoeicosanoyl-CoA  (peroxisome)
   Genes: PICST_79198 or PICST_38255 or PICST_86346

830. Eicosanoyl-CoA:acetyl-CoA C-acyltransferase (r353)
   CoA_C21H36N7O16P3S + 3-Oxoeicosanoyl-CoA => Acetyl-CoA_C23H38N7O17P3S + Stearoyl-CoA_C39H70N7O17P3S  (peroxisome)
   Genes: PICST_55180 or PICST_67034 or PICST_79854

831. Octadecanoyl-CoA:oxygen 2-oxidoreductase (r232)
   Oxygen_O2 + Stearoyl-CoA_C39H70N7O17P3S => H2O2_H2O2 + trans-Octadec-2-enoyl-CoA_C39H68N7O17P3S  (peroxisome)
   Genes: PICST_39759 or PICST_75424

832. (S)-3-Hydroxyoctadecanoyl-CoA hydro-lyase (r899)
   H2O_H2O + trans-Octadec-2-enoyl-CoA_C39H68N7O17P3S => (S)-3-Hydroxyoctadecanoyl-CoA  (peroxisome)
   Genes: PICST_30193 and PICST_32846

833. (S)-3-Hydroxyoctadecanoyl-CoA:NAD+ oxidoreductase (r59)
   NAD+_C21H28N7O14P2 + (S)-3-Hydroxyoctadecanoyl-CoA => NADH_C21H29N7O14P2 + H+_H + 3-Oxooctadecanoyl-CoA_C39H68N7O18P3S  (peroxisome)
   Genes: PICST_79198 or PICST_38255 or PICST_86346

834. Octadecanoyl-CoA:acetyl-CoA C-acyltransferase (r354)
   CoA_C21H36N7O16P3S + 3-Oxooctadecanoyl-CoA_C39H68N7O18P3S => Acetyl-CoA_C23H38N7O17P3S + Palmitoyl-CoA_C37H66N7O17P3S  (peroxisome)
   Genes: PICST_55180 or PICST_67034 or PICST_79854

835. Palmitoyl-CoA:oxygen 2-oxidoreductase (r222)
   Oxygen_O2 + Palmitoyl-CoA_C37H66N7O17P3S => H2O2_H2O2 + trans-Hexadec-2-enoyl-CoA_C37H64N7O17P3S  (peroxisome)
   Genes: PICST_39759 or PICST_75424

836. (S)-3-Hydroxyhexadecanoyl-CoA hydro-lyase (r890)
   H2O_H2O + trans-Hexadec-2-enoyl-CoA_C37H64N7O17P3S => (S)-3-Hydroxyhexadecanoyl-CoA_C37H66N7O18P3S  (peroxisome)
   Genes: PICST_30193 and PICST_32846

837. (S)-3-Hydroxyhexadecanoyl-CoA:NAD+ oxidoreductase (r60)
   NAD+_C21H28N7O14P2 + (S)-3-Hydroxyhexadecanoyl-CoA_C37H66N7O18P3S => NADH_C21H29N7O14P2 + H+_H + 3-Oxopalmitoyl-CoA_C37H64N7O18P3S  (peroxisome)
   Genes: PICST_79198 or PICST_38255 or PICST_86346

838. myristoyl-CoA:acetylCoA C-myristoyltransferase (r356)
   CoA_C21H36N7O16P3S + 3-Oxopalmitoyl-CoA_C37H64N7O18P3S => Acetyl-CoA_C23H38N7O17P3S + Tetradecanoyl-CoA_C35H62N7O17P3S  (peroxisome)
   Genes: PICST_55180 or PICST_67034 or PICST_79854

839. Tetradecanoyl-CoA:(acceptor) 2,3-oxidoreductase (r225)
   Oxygen_O2 + Tetradecanoyl-CoA_C35H62N7O17P3S => H2O2_H2O2 + trans-Tetradec-2-enoyl-CoA_C35H60N7O17P3S  (peroxisome)
   Genes: PICST_39759 or PICST_75424

840. (S)-3-Hydroxytetradecanoyl-CoA hydro-lyase (r891)
   H2O_H2O + trans-Tetradec-2-enoyl-CoA_C35H60N7O17P3S => (S)-3-Hydroxytetradecanoyl-CoA_C35H62N7O18P3S  (peroxisome)
   Genes: PICST_30193 and PICST_32846

841. (S)-3-Hydroxytetradecanoyl-CoA:NAD+ oxidoreductase (r61)
   NAD+_C21H28N7O14P2 + (S)-3-Hydroxytetradecanoyl-CoA_C35H62N7O18P3S => NADH_C21H29N7O14P2 + H+_H + 3-Oxotetradecanoyl-CoA_C35H60N7O18P3S  (peroxisome)
   Genes: PICST_79198 or PICST_38255 or PICST_86346

842. Acetyl-CoA:acetyl-CoA C-acetyltransferase (r419)
   CoA_C21H36N7O16P3S + Acetoacetyl-CoA_C25H40N7O18P3S => 2 Acetyl-CoA_C23H38N7O17P3S  (peroxisome)
   Genes: PICST_31707

843. Butanoyl-CoA:oxygen 2-oxidoreductase (r221)
   Oxygen_O2 + Butanoyl-CoA_C25H42N7O17P3S => H2O2_H2O2 + Crotonoyl-CoA_C25H40N7O17P3S  (peroxisome)
   Genes: PICST_39759 or PICST_75424

844. (S)-3-Hydroxybutanoyl-CoA hydro-lyase (r900)
   H2O_H2O + Crotonoyl-CoA_C25H40N7O17P3S => (S)-3-Hydroxybutanoyl-CoA_C25H42N7O18P3S  (peroxisome)
   Genes: PICST_30193 and PICST_32846

845. (S)-3-Hydroxybutanoyl-CoA:NAD+ oxidoreductase (r64)
   NAD+_C21H28N7O14P2 + (S)-3-Hydroxybutanoyl-CoA_C25H42N7O18P3S => Acetoacetyl-CoA_C25H40N7O18P3S + NADH_C21H29N7O14P2 + H+_H  (peroxisome)
   Genes: PICST_79198 or PICST_38255 or PICST_86346

846. citrate hydroxymutase (r914)
   Citrate_C6H8O7 <=> Isocitrate_C6H8O7  (peroxisome)

847. Isocitrate:NADP+ oxidoreductase (r79)
   Isocitrate_C6H8O7 + NAD+_C21H28N7O14P2 => NADH_C21H29N7O14P2 + H+_H + Oxalosuccinate_C6H6O7  (peroxisome)
   Genes: PICST_43870

848. oxalosuccinate carboxy-lyase (2-oxoglutarate-forming) (r78)
   Oxalosuccinate_C6H6O7 => 2-Oxoglutarate_C5H6O5  (peroxisome)
   Genes: PICST_43870

849. L-Aspartate:2-oxoglutarate aminotransferase (r522)
   L-Aspartate_C4H7NO4 + 2-Oxoglutarate_C5H6O5 => Oxaloacetate_C4H4O5 + L-Glutamate_C5H9NO4  (peroxisome)

850. isocitrate glyoxylate-lyase (succinate-forming) (r875)
   Isocitrate_C6H8O7 => Glyoxylate_C2H2O3 + Succinate_C4H6O4  (peroxisome)
   Genes: PICST_62080

851. Docosanoyl-CoA[p]:oxygen 2-oxidoreductase (r229)
   Oxygen_O2 + Tetracosanoyl-CoA_C45H82N7O17P3S => H2O2_H2O2 + trans-Tetracosa-2-enoyl-CoA  (peroxisome)
   Genes: PICST_39759 or PICST_75424

852. (S)-3-Hydroxydocosanoyl-CoA hydro-lyase (r896)
   H2O_H2O + trans-Tetracosa-2-enoyl-CoA => (S)-3-Hydroxytetracosanoyl-CoA  (peroxisome)
   Genes: PICST_30193 and PICST_32846

853. (S)-3-Hydroxytetracosanoyl-CoA:NAD+ oxidoreductase (r56)
   NAD+_C21H28N7O14P2 + (S)-3-Hydroxytetracosanoyl-CoA => NADH_C21H29N7O14P2 + H+_H + 3-Oxotetracosanoyl-CoA  (peroxisome)
   Genes: PICST_79198 or PICST_38255 or PICST_86346

854. Docosanoyl-CoA[p]:oxygen 2-oxidoreductase (r228)
   Hexacosanoyl-CoA + Oxygen_O2 => trans-Hexacosa-2-enoyl-CoA + H2O2_H2O2  (peroxisome)
   Genes: PICST_39759 or PICST_75424

855. (S)-3-Hydroxydocosanoyl-CoA hydro-lyase (r895)
   H2O_H2O + trans-Hexacosa-2-enoyl-CoA => (S)-3-Hydroxyhexacosanoyl-CoA  (peroxisome)
   Genes: PICST_30193 and PICST_32846

856. acyl-CoA desaturase (r136)
   2 H2O_H2O + (9Z,12Z)-Octadecadienoyl-CoA_C39H66N7O17P3S => 2 H+_H + Oxygen_O2 + (9Z)-Octadecenoyl-CoA_C39H68N7O17P3S  (peroxisome)
   Genes: PICST_48736 and PICST_70693

857. steroyl-CoA,hydrogen-donor:oxygen oxidoreductase (r135)
   2 H2O_H2O + (9Z)-Octadecenoyl-CoA_C39H68N7O17P3S => 2 H+_H + Oxygen_O2 + Stearoyl-CoA_C39H70N7O17P3S  (peroxisome)
   Genes: PICST_48736 and PICST_70693

858. 2'-deoxyribonucleoside-diphosphate:tryparedoxin-disulfide (r146)
   Tryparedoxin + Ribonucleoside diphosphate_C5H11O10P2R => Tryparedoxin disulfide + 2'-Deoxyribonucleoside diphosphate_C5H11O9P2R + H2O_H2O  (cytosol)
   Genes: PICST_29856 and PICST_70259 and PICST_75662

859. 2'-deoxyribonucleoside-diphosphate:tryparedoxin-disulfide (r147)
   Tryparedoxin + Ribonucleoside diphosphate_C5H11O10P2R => Tryparedoxin disulfide + 2'-Deoxyribonucleoside diphosphate_C5H11O9P2R + H2O_H2O  (cytosol)
   Genes: PICST_29856 or PICST_75662 or PICST_70259

860. (S)-Dihydroorotate:oxygen oxidoreductase (r218)
   (S)-Dihydroorotate_C5H6N2O4 + Oxygen_O2 <=> Orotate_C5H4N2O4 + H2O2_H2O2  (mitochondria)
   Genes: PICST_55711

861. Protoporphyrinogen-IX:oxygen oxidoreductase (r220)
   2 Protoporphyrinogen IX_C34H40N4O4 + 3 Oxygen_O2 => 2 Protoporphyrin_C34H34N4O4 + 6 H2O_H2O  (mitochondria)
   Genes: PICST_55152

862. protoheme ferro-lyase (protoporphyrin-forming) (r969)
   Protoporphyrin_C34H34N4O4 + Fe2+_Fe => Heme_C34H32FeN4O4 + 2 H+_H  (mitochondria)
   Genes: PICST_36859

863. Transferases (r487)
   Heme_C34H32FeN4O4 => Heme O_C49H58FeN4O5  (mitochondria)
   Genes: PICST_47531

864. Transferases (r488)
   Heme O_C49H58FeN4O5 => Heme A_C49H56FeN4O6  (mitochondria)
   Genes: PICST_84097

865. Cytochrome c apocytochrome-c-lyase (r963)
   Heme_C34H32FeN4O4 => Ferricytochrome c_C42H44FeN8O8S2R4  (mitochondria)
   Genes: PICST_33494 and PICST_37815

866. (S)-Lactate:ferricytochrome-c 2-oxidoreductase (r99)
   2 Ferricytochrome c_C42H44FeN8O8S2R4 + (S)-Lactate_C3H6O3 => 2 Ferrocytochrome c_C42H44FeN8O8S2R4 + Pyruvate_C3H4O3 + 2 H+_H  (mitochondria)
   Genes: PICST_89565 or PICST_31583 or PICST_86747

867. pyruvate:thiamin diphosphate acetaldehydetransferase (r176)
   Pyruvate_C3H4O3 + Thiamin diphosphate_C12H19N4O7P2S => 2-(alpha-Hydroxyethyl)thiamine diphosphate_C14H23N4O8P2S + CO2_CO2  (mitochondria)
   Genes: PICST_64926 or PICST_86443

868. pyruvate dehydrogenase (acetyl-transferring) (r177)
   2-(alpha-Hydroxyethyl)thiamine diphosphate_C14H23N4O8P2S + Enzyme N6-(lipoyl)lysine_C8H14NOS2R => Thiamin diphosphate_C12H19N4O7P2S + [Dihydrolipoyllysine-residue acetyltransferase] S-acetyldihydrolipoyllysine_C10H18NO2S2R  (mitochondria)
   Genes: PICST_68238 and PICST_80322

869. oxoglutarate dehydrogenase (succinyl-transferring); (r178)
   Thiamin diphosphate_C12H19N4O7P2S + 2-Oxoglutarate_C5H6O5 => CO2_CO2 + 3-Carboxy-1-hydroxypropyl-ThPP_C16H25N4O10P2S  (mitochondria)
   Genes: PICST_79721

870. Acetyl-CoA:carbon-dioxide ligase (ADP-forming) (r1077)
   CO2_CO2 + Acetyl-CoA_C23H38N7O17P3S + ATP_C10H16N5O13P3 => ADP_C10H15N5O10P2 + Orthophosphate_H3PO4 + Malonyl-CoA_C24H38N7O19P3S  (mitochondria)
   Genes: PICST_81158

871. ATP:AMP phosphotransferase (r611)
   AMP_C10H14N5O7P + ATP_C10H16N5O13P3 <=> 2 ADP_C10H15N5O10P2  (mitochondria)
   Genes: PICST_63834 or PICST_65737 or PICST_90609

872. Succinate:CoA ligase (GDP-forming) (r1045)
   CoA_C21H36N7O16P3S + GTP_C10H16N5O14P3 + Succinate_C4H6O4 <=> Orthophosphate_H3PO4 + Succinyl-CoA_C25H40N7O19P3S + GDP_C10H15N5O11P2  (mitochondria)
   Genes: PICST_66961 and PICST_69303

873. succinyl-CoA:glycine C-succinyltransferase (decarboxylating) (r394)
   Glycine_C2H5NO2 + Succinyl-CoA_C25H40N7O19P3S => 5-Aminolevulinate_C5H9NO3 + CO2_CO2 + CoA_C21H36N7O16P3S  (mitochondria)
   Genes: PICST_89623

874. 3-Methylcrotonoyl-CoA:carbon-dioxide ligase (ADP-forming) (r1078)
   3-Methylcrotonyl-CoA_C26H42N7O17P3S + CO2_CO2 + ATP_C10H16N5O13P3 => 3-Methylglutaconyl-CoA_C27H42N7O19P3S + ADP_C10H15N5O10P2 + Orthophosphate_H3PO4  (mitochondria)
   Genes: PICST_28452 and PICST_90975

875. (S)-3-Hydroxy-3-methylglutaryl-CoA hydro-lyase (r904)
   3-Methylglutaconyl-CoA_C27H42N7O19P3S + H2O_H2O <=> (S)-3-Hydroxy-3-methylglutaryl-CoA_C27H44N7O20P3S  (mitochondria)

876. (S)-3-hydroxy-3-methylglutaryl-CoA acetoacetate-lyase (r879)
   (S)-3-Hydroxy-3-methylglutaryl-CoA_C27H44N7O20P3S => Acetoacetate_C4H6O3 + Acetyl-CoA_C23H38N7O17P3S  (mitochondria)

877. Acetoacetate:CoA ligase (AMP-forming) (r1039)
   Acetoacetate_C4H6O3 + CoA_C21H36N7O16P3S + ATP_C10H16N5O13P3 <=> AMP_C10H14N5O7P + Acetoacetyl-CoA_C25H40N7O18P3S + Diphosphate_P2H4O7  (mitochondria)

878. GTP:RNA guanylyltransferase (DNA-directed); (r648)
   ATP_C10H16N5O13P3 <=> RNA + Diphosphate_P2H4O7  (mitochondria)
   Genes: PICST_28240 and PICST_34146 and PICST_34242 and PICST_37912 and PICST_40538 and PICST_43548 and PICST_45576 and PICST_46661 and PICST_47067 and PICST_48804 and PICST_53602 and PICST_58607 and PICST_60409 and PICST_61635 and PICST_62535 and PICST_65363 and PICST_66237 and PICST_73507 and PICST_74652 and PICST_75374 and PICST_77977 and PICST_80709 and PICST_82840 and PICST_85953 and PICST_87046 and PICST_87381 and PICST_88096

879. GTP:RNA guanylyltransferase (DNA-directed); (r649)
   GTP_C10H16N5O14P3 <=> RNA + Diphosphate_P2H4O7  (mitochondria)
   Genes: PICST_36598 or PICST_60150 or PICST_46661 or PICST_80709 or PICST_28240

880. CTP:RNA cytidylyltransferase (DNA-directed); (r651)
   CTP_C9H16N3O14P3 <=> RNA + Diphosphate_P2H4O7  (mitochondria)
   Genes: PICST_28240 and PICST_34146 and PICST_34242 and PICST_37912 and PICST_40538 and PICST_43548 and PICST_45576 and PICST_46661 and PICST_47067 and PICST_48804 and PICST_53602 and PICST_58607 and PICST_60409 and PICST_61635 and PICST_62535 and PICST_65363 and PICST_66237 and PICST_73507 and PICST_74652 and PICST_75374 and PICST_77977 and PICST_80709 and PICST_82840 and PICST_85953 and PICST_87046 and PICST_87381 and PICST_88096

881. UTP:RNA uridylyltransferase (r653)
   UTP_C9H15N2O15P3 <=> RNA + Diphosphate_P2H4O7  (mitochondria)
   Genes: PICST_28240 and PICST_34146 and PICST_34242 and PICST_37912 and PICST_40538 and PICST_43548 and PICST_45576 and PICST_46661 and PICST_47067 and PICST_48804 and PICST_53602 and PICST_58607 and PICST_60409 and PICST_61635 and PICST_62535 and PICST_65363 and PICST_66237 and PICST_73507 and PICST_74652 and PICST_75374 and PICST_77977 and PICST_80709 and PICST_82840 and PICST_85953 and PICST_87046 and PICST_87381 and PICST_88096

882. Deoxyadenosine 5'-triphosphate:DNA deoxynucleotidyltransferase (r658)
   dATP_C10H16N5O12P3 <=> DNA + Diphosphate_P2H4O7  (mitochondria)

883. Deoxyguanosine 5'-triphosphate:DNA deoxynucleotidyltransferase (r659)
   dGTP_C10H16N5O13P3 <=> DNA + Diphosphate_P2H4O7  (mitochondria)

884. Deoxycytidine triphosphate:DNA deoxynucleotidyltransferase (r662)
   dCTP_C9H16N3O13P3 <=> DNA + Diphosphate_P2H4O7  (mitochondria)

885. deoxythymidine triphosphate:DNA deoxynucleotidyltransferase (r663)
   dTTP_C10H17N2O14P3 <=> DNA + Diphosphate_P2H4O7  (mitochondria)

886. diphosphate phosphohydrolase (r825)
   H2O_H2O + Diphosphate_P2H4O7 => H+_H + 2 Orthophosphate_H3PO4  (mitochondria)
   Genes: PICST_55811

887. Ethanol:NAD+ oxidoreductase (r11)
   NAD+_C21H28N7O14P2 + Ethanol_C2H6O <=> H+_H + NADH_C21H29N7O14P2 + Acetaldehyde_C2H4O  (mitochondria)
   Genes: PICST_27980 and PICST_29252 and PICST_67803 and PICST_68558

888. (3R)-3-Hydroxybutanoyl-[acyl-carrier protein]:NADP+ oxidoreductase (r19)
   (3R)-3-Hydroxybutanoyl-[acyl-carrier protein]_C4H7O2SR + NADP+_C21H29N7O17P3 <=> Acetoacetyl-[acp]_C4H5O2SR + H+_H + NADPH_C21H30N7O17P3  (mitochondria)
   Genes: PICST_49034 or PICST_58869

889. (3R)-3-Hydroxyoctanoyl-[acyl-carrier-protein]:NADP+ oxidoreductase (r21)
   (3R)-3-Hydroxyoctanoyl-[acyl-carrier protein]_C8H15O2SR + NADP+_C21H29N7O17P3 <=> 3-Oxooctanoyl-[acp]_C8H13O2SR + H+_H + NADPH_C21H30N7O17P3  (mitochondria)
   Genes: PICST_49034 or PICST_58869

890. (3R)-3-Hydroxypalmitoyl-[acyl-carrier-protein]:NADP+ oxidoreductase (r22)
   (3R)-3-Hydroxypalmitoyl-[acyl-carrier protein]_C16H31O2SR + NADP+_C21H29N7O17P3 <=> 3-Oxohexadecanoyl-[acp]_C16H29O2SR + H+_H + NADPH_C21H30N7O17P3  (mitochondria)
   Genes: PICST_49034 or PICST_58869

891. (3R)-3-Hydroxytetradecanoyl-[acyl-carrier-protein]:NADP+ (r23)
   (3R)-3-Hydroxytetradecanoyl-[acyl-carrier protein]_C14H27O2SR + NADP+_C21H29N7O17P3 <=> 3-Oxotetradecanoyl-[acp]_C14H25O2SR + H+_H + NADPH_C21H30N7O17P3  (mitochondria)
   Genes: PICST_49034 or PICST_58869

892. (3R)-3-Hydroxyhexanoyl-[acyl-carrier-protein]:NADP+ oxidoreductase (r24)
   (R)-3-Hydroxyhexanoyl-[acp]_C6H11O2SR + NADP+_C21H29N7O17P3 <=> 3-Oxohexanoyl-[acp]_C6H9O2SR + H+_H + NADPH_C21H30N7O17P3  (mitochondria)
   Genes: PICST_49034 or PICST_58869

893. (3R)-3-Hydroxydodecanoyl-[acyl-carrier-protein]:NADP+ oxidoreductase (r25)
   (R)-3-Hydroxydodecanoyl-[acp]_C12H23O2SR + NADP+_C21H29N7O17P3 <=> 3-Oxododecanoyl-[acp]_C12H21O2SR + H+_H + NADPH_C21H30N7O17P3  (mitochondria)
   Genes: PICST_49034 or PICST_58869

894. 3-oxoacyl-[acyl-carrier-protein] reductase (r26)
   3-Oxostearoyl-[acp]_C18H33O2SR + H+_H + NADPH_C21H30N7O17P3 <=> 3-Hydroxyoctadecanoyl-[acp]_C18H35O2SR + NADP+_C21H29N7O17P3  (mitochondria)
   Genes: PICST_49034 or PICST_58869

895. Lyases (r942)
   3-Hydroxyoctadecanoyl-[acp]_C18H35O2SR => (2E)-Octadecenoyl-[acp]_C18H33OSR + H2O_H2O  (mitochondria)

896. Oxidoreductases (r215)
   (2E)-Octadecenoyl-[acp]_C18H33OSR + H+_H + NADPH_C21H30N7O17P3 <=> Octadecanoyl-[acyl-carrier protein]_C18H35OSR + NADP+_C21H29N7O17P3  (mitochondria)
   Genes: PICST_39084 or PICST_34892 or PICST_53084

897. oleoyl-[acyl-carrier-protein] hydrolase (r698)
   Octadecanoyl-[acyl-carrier protein]_C18H35OSR + H2O_H2O => Acyl-carrier protein_HSR + Octadecanoic acid_C18H36O2  (mitochondria)
   Genes: PICST_64208

898. acetyl-CoA:[acyl-carrier-protein] S-acetyltransferase (r396)
   Acyl-carrier protein_HSR + Acetyl-CoA_C23H38N7O17P3S => Acetyl-[acyl-carrier protein]_C2H3OSR + CoA_C21H36N7O16P3S  (mitochondria)
   Genes: PICST_80966 and PICST_85125

899. Acyl-[acyl-carrier-protein]:malonyl-[acyl-carrier-protein] (r360)
   Malonyl-[acyl-carrier protein]_C3H3O3SR + Acetyl-[acyl-carrier protein]_C2H3OSR => Acyl-carrier protein_HSR + Acetoacetyl-[acp]_C4H5O2SR + CO2_CO2  (mitochondria)
   Genes: PICST_64208

900. Malonyl-CoA:[acyl-carrier-protein] S-malonyltransferase (r398)
   Acyl-carrier protein_HSR + Malonyl-CoA_C24H38N7O19P3S <=> Malonyl-[acyl-carrier protein]_C3H3O3SR + CoA_C21H36N7O16P3S  (mitochondria)
   Genes: PICST_65214

901. dodecanoyl-[acyl-carrier-protein]:malonyl-[acyl-carrier-protein] (r361)
   Malonyl-[acyl-carrier protein]_C3H3O3SR + Dodecanoyl-[acyl-carrier protein]_C12H23OSR => Acyl-carrier protein_HSR + 3-Oxotetradecanoyl-[acp]_C14H25O2SR + CO2_CO2  (mitochondria)
   Genes: PICST_64208

902. butyryl-[acyl-carrier protein]:malonyl-[acyl-carrier-protein] (r362)
   Malonyl-[acyl-carrier protein]_C3H3O3SR + Butyryl-[acp]_C4H7OSR => Acyl-carrier protein_HSR + 3-Oxohexanoyl-[acp]_C6H9O2SR + CO2_CO2  (mitochondria)
   Genes: PICST_64208

903. hexanoyl-[acyl-carrier protein]:malonyl-[acyl-carrier-protein] (r363)
   Malonyl-[acyl-carrier protein]_C3H3O3SR + Hexanoyl-[acp]_C6H11OSR => Acyl-carrier protein_HSR + 3-Oxooctanoyl-[acp]_C8H13O2SR + CO2_CO2  (mitochondria)
   Genes: PICST_64208

904. Octanoyl-[acyl-carrier protein]:malonyl-[acyl-carrier-protein] (r364)
   Malonyl-[acyl-carrier protein]_C3H3O3SR + Octanoyl-[acp]_C8H15OSR => Acyl-carrier protein_HSR + 3-Oxodecanoyl-[acp]_C10H17O2SR + CO2_CO2  (mitochondria)
   Genes: PICST_64208

905. (3R)-3-Hydroxydecanoyl-[acyl-carrier-protein]:NADP+ oxidoreductase (r20)
   (3R)-3-Hydroxydecanoyl-[acyl-carrier protein]_C10H19O2SR + NADP+_C21H29N7O17P3 <=> 3-Oxodecanoyl-[acp]_C10H17O2SR + NADPH_C21H30N7O17P3  (mitochondria)
   Genes: PICST_49034 or PICST_58869

906. 2,3-Dihydroxy-3-methylbutanoate:NADP+ oxidoreductase (isomerizing) (r88)
   H+_H + 2-Acetolactate_C5H8O4 + NADPH_C21H30N7O17P3 => 2,3-Dihydroxy-3-methylbutanoate_C5H10O4 + NADP+_C21H29N7O17P3  (mitochondria)
   Genes: PICST_78299

907. 2,3-Dihydroxy-3-methylbutanoate hydro-lyase (r945)
   2,3-Dihydroxy-3-methylbutanoate_C5H10O4 => 3-Methyl-2-oxobutanoic acid_C5H8O3 + H2O_H2O  (mitochondria)
   Genes: PICST_75802

908. 3-methyl-2-oxobutanoate dehydrogenase (r181)
   3-Methyl-2-oxobutanoic acid_C5H8O3 + Thiamin diphosphate_C12H19N4O7P2S => 2-Methyl-1-hydroxypropyl-ThPP_C16H27N4O8P2S + CO2_CO2  (mitochondria)

909. 3-methyl-2-oxobutanoate dehydrogenase (r182)
   2-Methyl-1-hydroxypropyl-ThPP_C16H27N4O8P2S + Enzyme N6-(lipoyl)lysine_C8H14NOS2R => [Dihydrolipoyllysine-residue (2-methylpropanoyl)transferase] S-(2-methylpropanoyl)dihydrolipoyllysine_C12H22NO2S2R + Thiamin diphosphate_C12H19N4O7P2S  (mitochondria)

910. 2-methylpropanoyl-CoA:enzyme N6-(dihydrolipoyl)lysine S-(2-methylpropanoyl)transferase (r357)
   [Dihydrolipoyllysine-residue (2-methylpropanoyl)transferase] S-(2-methylpropanoyl)dihydrolipoyllysine_C12H22NO2S2R + CoA_C21H36N7O16P3S => 2-Methylpropanoyl-CoA_C25H42N7O17P3S + Enzyme N6-(dihydrolipoyl)lysine_C8H16NOS2R  (mitochondria)

911. 2-methylpropanoyl-CoA:(acceptor) 2,3-oxidoreductase (r235)
   2-Methylpropanoyl-CoA_C25H42N7O17P3S + NAD+_C21H28N7O14P2 => 2-Methylprop-2-enoyl-CoA_C25H40N7O17P3S + H+_H + NADH_C21H29N7O14P2  (mitochondria)
   Genes: PICST_33103

912. (S)-3-Hydroxyisobutyryl-CoA hydro-lyase (r903)
   2-Methylprop-2-enoyl-CoA_C25H40N7O17P3S + H2O_H2O => (S)-3-Hydroxyisobutyryl-CoA_C25H42N7O18P3S  (mitochondria)
   Genes: PICST_30193 and PICST_32846

913. (S)-3-Hydroxyisobutyryl-CoA hydrolase (r704)
   (S)-3-Hydroxyisobutyryl-CoA_C25H42N7O18P3S + H2O_H2O => (S)-3-Hydroxyisobutyrate_C4H8O3 + CoA_C21H36N7O16P3S  (mitochondria)

914. 3-Hydroxy-2-methylpropanoate:NAD+ oxidoreductase (r53)
   (S)-3-Hydroxyisobutyrate_C4H8O3 + NAD+_C21H28N7O14P2 <=> (S)-Methylmalonate semialdehyde_C4H6O3 + H+_H + NADH_C21H29N7O14P2  (mitochondria)
   Genes: PICST_35865

915. (2S,3S)-3-hydroxy-2-methylbutanoyl-CoA:NAD+ oxidoreductase (r66)
   (2S,3S)-3-Hydroxy-2-methylbutanoyl-CoA_C26H44N7O18P3S + NAD+_C21H28N7O14P2 <=> 2-Methylacetoacetyl-CoA_C26H42N7O18P3S + H+_H + NADH_C21H29N7O14P2  (mitochondria)
   Genes: PICST_79198 or PICST_38255 or PICST_86346

916. acetyl-CoA:propanoyl-CoA 2-C-acetyltransferase (r355)
   2-Methylacetoacetyl-CoA_C26H42N7O18P3S + CoA_C21H36N7O16P3S => Propanoyl-CoA_C24H40N7O17P3S + Acetyl-CoA_C23H38N7O17P3S  (mitochondria)
   Genes: PICST_55180 or PICST_67034 or PICST_79854

917. propanoyl-CoA:oxaloacetate C-propanoyltransferase (r430)
   2-Methylcitrate_C7H10O7 + CoA_C21H36N7O16P3S <=> Propanoyl-CoA_C24H40N7O17P3S + Oxaloacetate_C4H4O5 + H2O_H2O  (mitochondria)
   Genes: PICST_85554

918. (S)-malate:NAD+ oxidoreductase (r69)
   NAD+_C21H28N7O14P2 + (S)-Malate_C4H6O5 <=> H+_H + NADH_C21H29N7O14P2 + Oxaloacetate_C4H4O5  (mitochondria)
   Genes: PICST_40132 or PICST_66451 or PICST_78343

919. sn-Glycerol-3-phosphate:NAD+ 2-oxidoreductase (r85)
   Glycerone phosphate_C3H7O6P + H+_H + NADH_C21H29N7O14P2 => sn-Glycerol 3-phosphate_C3H9O6P + NAD+_C21H28N7O14P2  (mitochondria)
   Genes: PICST_90446

920. sn-Glycerol-3-phosphate:(acceptor) 2-oxidoreductase (r103)
   sn-Glycerol 3-phosphate_C3H9O6P + FAD_C27H33N9O15P2 => Glycerone phosphate_C3H7O6P + FADH2_C27H35N9O15P2  (mitochondria)
   Genes: PICST_68764

921. Succinate reductase (r233)
   FADH2_C27H35N9O15P2 + Ubiquinone => FAD_C27H33N9O15P2 + Ubiquinol  (mitochondria)
   Genes: PICST_50416 and PICST_66251 and PICST_35527 and PICST_35330

922. Succinate reductase (r234)
   Succinate_C4H6O4 + FAD_C27H33N9O15P2 <=> Fumarate_C4H4O4 + FADH2_C27H35N9O15P2  (mitochondria)
   Genes: PICST_45689

923. (S)-malate hydro-lyase (fumarate-forming) (r907)
   (S)-Malate_C4H6O5 <=> H2O_H2O + Fumarate_C4H4O4  (mitochondria)
   Genes: PICST_74587 or PICST_85745

924. Acetaldehyde:NAD+ oxidoreductase (r163)
   NAD+_C21H28N7O14P2 + H2O_H2O + Acetaldehyde_C2H4O => H+_H + NADH_C21H29N7O14P2 + Acetate_C2H4O2  (mitochondria)
   Genes: PICST_28221 or PICST_63844

925. (R)-2,3-Dihydroxy-3-methylbutanoate:NADP+ oxidoreductase (r89)
   3-Hydroxy-3-methyl-2-oxobutanoic acid_C5H8O4 + H+_H + NADPH_C21H30N7O17P3 => (R)-2,3-Dihydroxy-3-methylbutanoate_C5H10O4 + NADP+_C21H29N7O17P3  (mitochondria)
   Genes: PICST_78299

926. (R)-2,3-Dihydroxy-3-methylbutanoate hydro-lyase (r947)
   (R)-2,3-Dihydroxy-3-methylbutanoate_C5H10O4 => 3-Methyl-2-oxobutanoic acid_C5H8O3 + H2O_H2O  (mitochondria)
   Genes: PICST_75802

927. (S)-1-pyrroline-5-carboxylate:NAD+ oxidoreductase (r258)
   NAD+_C21H28N7O14P2 + 2 H2O_H2O + (S)-1-Pyrroline-5-carboxylate_C5H7NO2 => H+_H + NADH_C21H29N7O14P2 + L-Glutamate_C5H9NO4  (mitochondria)
   Genes: PICST_55391

928. (R)-2,3-Dihydroxy-3-methylpentanoate:NADP+ oxidoreductase (r92)
   (R)-3-Hydroxy-3-methyl-2-oxopentanoate_C6H10O4 + H+_H + NADPH_C21H30N7O17P3 => (R)-2,3-Dihydroxy-3-methylpentanoate_C6H12O4 + NADP+_C21H29N7O17P3  (mitochondria)
   Genes: PICST_78299

929. 2,3-Dihydroxy-3-methylbutanoate hydro-lyase (r946)
   (R)-2,3-Dihydroxy-3-methylpentanoate_C6H12O4 <=> (S)-3-Methyl-2-oxopentanoic acid_C6H10O3 + H2O_H2O  (mitochondria)
   Genes: PICST_75802

930. 3-methyl-2-oxobutanoate dehydrogenase (r183)
   (S)-3-Methyl-2-oxopentanoic acid_C6H10O3 + Thiamin diphosphate_C12H19N4O7P2S => 2-Methyl-1-hydroxybutyl-ThPP_C17H29N4O8P2S + CO2_CO2  (mitochondria)

931. 3-methyl-2-oxobutanoate dehydrogenase (2-methylpropanoyl-transferring) (r184)
   2-Methyl-1-hydroxybutyl-ThPP_C17H29N4O8P2S + Enzyme N6-(lipoyl)lysine_C8H14NOS2R => [Dihydrolipoyllysine-residue (2-methylpropanoyl)transferase] S-(2-methylbutanoyl)dihydrolipoyllysine_C13H24NO2S2R + Thiamin diphosphate_C12H19N4O7P2S  (mitochondria)

932. (S)-2-methylbutanoyl-CoA:enzyme N6-(dihydrolipoyl)lysine S-(2-methylbutanoyl)transferase (r358)
   [Dihydrolipoyllysine-residue (2-methylpropanoyl)transferase] S-(2-methylbutanoyl)dihydrolipoyllysine_C13H24NO2S2R + CoA_C21H36N7O16P3S => (S)-2-Methylbutanoyl-CoA_C26H44N7O17P3S + Enzyme N6-(dihydrolipoyl)lysine_C8H16NOS2R  (mitochondria)